AGORA2 Streptococcus agalactiae str Gottschalk 998A: Phenylalanine metabolism
Organism: Streptococcus agalactiae str Gottschalk 998A
11 reactions and 16 genes.

- D-Erythrose 4-phosphate + H2O + Phosphoenolpyruvate → 2-Dehydro-3-deoxy-D-arabino-heptonate 7-phosphate + phosphate in the cytosol. 3-deoxy-D-arabino-heptulosonate 7-phosphate synthetase (EC 4.1.2.15), encoded by unknown gene and SAG0215_RS112935 and unknown gene.
- 2-Dehydro-3-deoxy-D-arabino-heptonate 7-phosphate → 3-Dehydroquinate + phosphate in the cytosol. 3-dehydroquinate synthase (EC 4.2.3.4), encoded by SAG0215_RS116580 or WP_001195725.1.
- 3-Dehydroquinate → 3-Dehydroshikimate + H2O in the cytosol. 3-dehydroquinate dehydratase, irreversible (EC 4.2.1.10), encoded by SAG0215_RS116585.
- 3-Dehydroshikimate + H+ + NADPH ⇌ NADP+ + Shikimate in the cytosol. shikimate dehydrogenase (EC 1.1.1.25), encoded by SAG0215_RS112905 or WP_001086864.1.
- ATP + Shikimate → ADP + H+ + Shikimate 5-phosphate in the cytosol. shikimate kinase (EC 2.7.1.71), encoded by 1105241.3.1696_1.peg.
- Phosphoenolpyruvate + Shikimate 5-phosphate ⇌ 5-O-(1-Carboxyvinyl)-3-phosphoshikimate + phosphate in the cytosol. 3-phosphoshikimate 1-carboxyvinyltransferase (EC 2.5.1.19), encoded by 1105241.3.1697.peg or 1105241.3.485_6.peg.
- 5-O-(1-Carboxyvinyl)-3-phosphoshikimate → chorismate + phosphate in the cytosol. chorismate synthase (EC 4.2.3.5), encoded by 1105241.3.1002_9.peg.
- chorismate → Prephenate in the cytosol. chorismate mutase (EC 5.4.99.5), encoded by 1105241.3.1477_10.peg or 1105241.3.346_10.peg.
- L-Arogenate + Oxaloacetate ⇌ L-aspartate + Prephenate in the cytosol. L-arogenate:2-oxoglutarate aminotransferase (EC 2.6.1.57), encoded by 1105241.3.1491_21.peg or 1105241.3.446_18.peg.
- 2-Oxoglutarate + L-phenylalanine ⇌ L-glutamate + keto-phenylpyruvate in the cytosol. Phenylalanine Transaminase (EC 2.6.1.1, 2.6.1.42, 2.6.1.5, 2.6.1.57, 2.6.1.58, 2.6.1.9), encoded by 1105241.3.1491_21.peg or 1105241.3.446_18.peg.
- H+ + L-phenylalanine → CO2 + 2-phenylethanamine in the cytosol. L-Phenylalanine Carboxy-Lyase (EC 4.1.1.28, 4.1.1.53), encoded by SAG0215_RS115070 or WP_000019267.1.